JX_bin_9_pep (JianfengLiu1/Biohydrogen_GEMs_iMeta): Arginine and proline metabolism
Organism: an organism or community that the file does not name
26 reactions and 16 genes.
The model file names no subsystems; reactions are grouped by the subsystem or pathway that their identifiers have in BiGG, VMH, KEGG or MetaCyc, so a group may be only a fragment of its pathway.

1. Acetylglutamate kinase (ACGK), EC 2.7.2.8
   N-Acetyl-L-glutamate + ATP → N-Acetyl-L-glutamyl 5-phosphate + ADP  (cytosol)
   Genes: JX_bin_9_GM000557

2. N-acetyl-g-glutamyl-phosphate reductase (AGPR), EC 1.2.1.38
   N-Acetyl-L-glutamate 5-semialdehyde + Nicotinamide adenine dinucleotide phosphate + Phosphate ⇌ N-Acetyl-L-glutamyl 5-phosphate + H+ + Nicotinamide adenine dinucleotide phosphate - reduced  (cytosol)
   Genes: JX_bin_9_GM000865

3. Acetylornithine transaminase (ACOTA), EC 2.6.1.11
   N2-Acetyl-L-ornithine + 2-Oxoglutarate ⇌ N-Acetyl-L-glutamate 5-semialdehyde + L-Glutamate  (cytosol)
   Genes: JX_bin_9_GM000866

4. Glutamate 5-kinase (GLU5K), EC 2.7.2.11
   ATP + L-Glutamate → ADP + L-Glutamate 5-phosphate  (cytosol)
   Genes: JX_bin_9_GM000773

5. Glutamate-5-semialdehyde dehydrogenase (G5SD), EC 1.2.1.41
   L-Glutamate 5-phosphate + H+ + Nicotinamide adenine dinucleotide phosphate - reduced → L-Glutamate 5-semialdehyde + Nicotinamide adenine dinucleotide phosphate + Phosphate  (cytosol)
   Genes: JX_bin_9_GM000774

6. L-glutamate 5-semialdehyde dehydratase (spontaneous) (G5SADs)
   L-Glutamate 5-semialdehyde → 1-Pyrroline-5-carboxylate + H2O + H+  (cytosol)
   Genes: none (spontaneous)

7. Pyrroline-5-carboxylate reductase (P5CR), EC 1.5.1.2
   1-Pyrroline-5-carboxylate + 2 H+ + Nicotinamide adenine dinucleotide phosphate - reduced → Nicotinamide adenine dinucleotide phosphate + L-Proline  (cytosol)
   Genes: JX_bin_9_GM000235

8. Pyrroline-5-carboxylate reductase(nadh) (P5CRx), EC 1.5.1.2, 1.5.99.8
   1-Pyrroline-5-carboxylate + 2 H+ + Nicotinamide adenine dinucleotide - reduced → Nicotinamide adenine dinucleotide + L-Proline  (cytosol)
   Genes: JX_bin_9_GM000235

9. Ornithine transaminase (ORNTA), EC 2.6.1.13
   2-Oxoglutarate + Ornithine ⇌ L-Glutamate 5-semialdehyde + L-Glutamate  (cytosol)
   Genes: JX_bin_9_GM000866

10. Adenosylmethionine decarboxylase (ADMDC), EC 4.1.1.50
   S-Adenosyl-L-methionine + H+ → S-Adenosylmethioninamine + CO2  (cytosol)

11. Spermidine synthase (SPMS), EC 2.5.1.16
   S-Adenosylmethioninamine + Putrescine → 5-Methylthioadenosine + H+ + Spermidine  (cytosol)
   Genes: JX_bin_9_GM001018

12. 5  methylthioadenosine phosphorylase (MTAP), EC 2.4.2.28
   5-Methylthioadenosine + Phosphate → 5-Methylthio-5-deoxy-D-ribose 1-phosphate + Adenine  (cytosol)

13. 5-methylthioribose-1-phosphate isomerase (MTRI), EC 5.3.1.23
   5-Methylthio-5-deoxy-D-ribose 1-phosphate ⇌ 5-Methylthio-5-deoxy-D-ribulose 1-phosphate  (cytosol)

14. Aminopeptidase (pro-gly) (AMPTASEPG)
   H2O + L-Prolinylglycine → Glycine + L-Proline  (cytosol)
   Genes: JX_bin_9_GM001102

15. Argininosuccinate synthase (ARGSS), EC 6.3.4.5
   L-Aspartate + ATP + L-Citrulline → AMP + N(omega)-(L-Arginino)succinate + H+ + Diphosphate  (cytosol)
   Genes: JX_bin_9_GM000864 or JX_bin_9_GM001384

16. Argininosuccinate lyase (ARGSL), EC 4.3.2.1
   N(omega)-(L-Arginino)succinate ⇌ L-Arginine + Fumarate  (cytosol)
   Genes: JX_bin_9_GM001384

17. Arginine decarboxylase (ARGDC), EC 4.1.1.19
   L-Arginine + H+ → Agmatine + CO2  (cytosol)
   Genes: JX_bin_9_GM001017

18. Agmatinase (AGMT), EC 3.5.3.11
   Agmatine + H2O → Putrescine + Urea  (cytosol)
   Genes: JX_bin_9_GM001019

19. Carbamoyl-phosphate synthase (glutamine-hydrolysing) (CBPS), EC 6.3.5.5
   2 ATP + L-Glutamine + H2O + Bicarbonate → 2 ADP + Carbamoyl phosphate + L-Glutamate + 2 H+ + Phosphate  (cytosol)
   Genes: JX_bin_9_GM001296 or (JX_bin_9_GM001295 and JX_bin_9_GM001296)

20. Ornithine Decarboxylase (ORNDC), EC 4.1.1.17
   H+ + Ornithine → CO2 + Putrescine  (cytosol)
   Genes: JX_bin_9_GM001017

21. Succinate-semialdehyde dehydrogenase (NAD) (SSALx), EC 1.2.1.16, 1.2.1.24
   H2O + Nicotinamide adenine dinucleotide + Succinic semialdehyde → 2 H+ + Nicotinamide adenine dinucleotide - reduced + Succinate  (cytosol)
   Genes: JX_bin_9_GM000259

22. L erythro 4 Hydroxyglutamate2 oxoglutarate aminotransferase (EHGLAT), EC 2.6.1.23
   2-Oxoglutarate + L erythro 4 Hydroxyglutamate → 4 Hydroxy 2 oxoglutarate + L-Glutamate  (cytosol)
   Genes: JX_bin_9_GM000667

23. L hydroxyproline reductase  NAD (HPROa), EC 1.5.1.12, 1.5.1.2
   L 1 Pyrroline 3 hydroxy 5 carboxylate + 2 H+ + Nicotinamide adenine dinucleotide - reduced → Trans 4 Hydroxy L proline + Nicotinamide adenine dinucleotide  (cytosol)
   Genes: JX_bin_9_GM000235

24. L hydroxyproline reductase  NADP (HPROb), EC 1.5.1.12, 1.5.1.2
   L 1 Pyrroline 3 hydroxy 5 carboxylate + 2 H+ + Nicotinamide adenine dinucleotide phosphate - reduced ⇌ Trans 4 Hydroxy L proline + Nicotinamide adenine dinucleotide phosphate  (cytosol)
   Genes: JX_bin_9_GM000235

25. Trans-4-Hydroxy-L-proline:NAD+ 5-oxidoreductase Arginine and proline metabolism EC:1.5.1.2 (HPROx), EC 1.5.1.12
   Trans 4 Hydroxy L proline + Nicotinamide adenine dinucleotide ⇌ L 1 Pyrroline 3 hydroxy 5 carboxylate + 2 H+ + Nicotinamide adenine dinucleotide - reduced  (cytosol)
   Genes: JX_bin_9_GM000235

26. L-1-pyrroline-3-hydroxy-5-carboxylate dehydrogenase (PHCD), EC 1.2.1.88, 1.5.1.12
   L 1 Pyrroline 3 hydroxy 5 carboxylate + 2 H2O + Nicotinamide adenine dinucleotide → L erythro 4 Hydroxyglutamate + H+ + Nicotinamide adenine dinucleotide - reduced  (cytosol)

Genes: JX_bin_9_GM000557, JX_bin_9_GM000866, JX_bin_9_GM001019, JX_bin_9_GM000865, JX_bin_9_GM001102, JX_bin_9_GM001017, JX_bin_9_GM001384, JX_bin_9_GM000864, JX_bin_9_GM001296, JX_bin_9_GM001295, JX_bin_9_GM000667, JX_bin_9_GM000774, JX_bin_9_GM000773, JX_bin_9_GM000235, JX_bin_9_GM001018, JX_bin_9_GM000259